Cardiolipin Biosynthesis CL(i-12:0/a-21:0/i-22:0/i-14:0)[rac] (SMP0370167)

Organism: Homo sapiens
Category: Metabolite Pathway / Metabolic

Summary
Cardiolipin (CL) is an important component of the inner mitochondrial membrane where it constitutes about 20% of the total lipid composition. It is essential for the optimal function of numerous enzymes that are involved in mitochondrial energy metabolism (Wikipedia). Cardiolipin biosynthesis occurs mainly in the mitochondria, but there also exists an alternative synthesis route for CDP-diacylglycerol that takes place in the endoplasmic reticulum. This second route may supplement this pathway. All membrane-localized enzymes are coloured dark green in the image. First, dihydroxyacetone phosphate (or glycerone phosphate) from glycolysis is used by the cytosolic enzyme glycerol-3-phosphate dehydrogenase [NAD(+)] to synthesize sn-glycerol 3-phosphate. Second, the mitochondrial outer membrane enzyme glycerol-3-phosphate acyltransferase esterifies an acyl-group to the sn-1 position of sn-glycerol 3-phosphate to form 1-acyl-sn-glycerol 3-phosphate (lysophosphatidic acid or LPA). Third, the enzyme 1-acyl-sn-glycerol-3-phosphate acyltransferase converts LPA into phosphatidic acid (PA or 1,2-diacyl-sn-glycerol 3-phosphate) by esterifying an acyl-group to the sn-2 position of the glycerol backbone. PA is then transferred to the inner mitochondrial membrane to continue cardiolipin synthesis. Fourth, magnesium-dependent phosphatidate cytidylyltransferase catalyzes the conversion of PA into CDP-diacylglycerol. Fifth, CDP-diacylglycerol--glycerol-3-phosphate 3-phosphatidyltransferase synthesizes phosphatidylglycerophosphate (PGP). Sixth, phosphatidylglycerophosphatase and protein-tyrosine phosphatase dephosphorylates PGP to form phosphatidylglycerol (PG). Last, cardiolipin synthase catalyzes the synthesis of cardiolipin by transferring a phosphatidyl group from a second CDP-diacylglycerol to PG. It requires a divalent metal cation cofactor.

Proteins
Glycerol-3-phosphate dehydrogenase [NAD(+)], cytoplasmic (GPD1, P21695); 1-Acyl-sn-glycerol-3-phosphate acyltransferase epsilon (AGPAT5, Q9NUQ2); Phosphatidate cytidylyltransferase 2 (CDS2, O95674); CDP-diacylglycerol--glycerol-3-phosphate 3-phosphatidyltransferase, mitochondrial (PGS1, Q32NB8); Phosphatidylglycerophosphatase and protein-tyrosine phosphatase 1 (PTPMT1, Q8WUK0); Cardiolipin synthase (CRLS1, Q9UJA2); Glycerol-3-phosphate acyltransferase

Genes in the diagram
GPAM

Metabolites
Anteisoheneicosanoyl-CoA; CDP-DG(i-12:0/a-21:0); CDP-DG(i-22:0/i-14:0); Coenzyme A; Cytidine monophosphate; Cytidine triphosphate; Dihydroxyacetone phosphate; Glycerol 3-phosphate; Hydrogen Ion; Isododecanoyl-CoA; LysoPA(i-12:0/0:0); NAD; NADH; PA(i-12:0/a-21:0); PG(16:0/16:0); PGP(i-12:0/a-21:0); Phosphate; Pyrophosphate; Water

Reactions among these elements
1. Dihydroxyacetone phosphate + NADH => Glycerol 3-phosphate + NAD; catalysed by Glycerol-3-phosphate dehydrogenase [NAD(+)], cytoplasmic (GPD1)
2. Isododecanoyl-CoA + Glycerol 3-phosphate => Coenzyme A + LysoPA(i-12:0/0:0); catalysed by Glycerol-3-phosphate acyltransferase (GPAM)
3. LysoPA(i-12:0/0:0) + Anteisoheneicosanoyl-CoA => PA(i-12:0/a-21:0) + Coenzyme A; catalysed by 1-Acyl-sn-glycerol-3-phosphate acyltransferase epsilon (AGPAT5)
4. Cytidine triphosphate + PA(i-12:0/a-21:0) => Pyrophosphate + CDP-DG(i-12:0/a-21:0); catalysed by Phosphatidate cytidylyltransferase 2 (CDS2)
5. CDP-DG(i-12:0/a-21:0) + Glycerol 3-phosphate => PGP(i-12:0/a-21:0) + Cytidine monophosphate; catalysed by CDP-diacylglycerol--glycerol-3-phosphate 3-phosphatidyltransferase, mitochondrial (PGS1)

References
PMID 16678169, PMID 21173190, PMID 22409430, PMID 18238778, PMID 24549054, PMID 7772607, PMID 14702039, PMID 17974005